Xylene degradation - Brevibacillus sp. HD3.3A
KEGG pathway breh00622
Organism: Brevibacillus sp. HD3.3A (Prokaryotes > Bacteria > Bacilli > Brevibacillus)
Projected from a reference pathway through KEGG orthologs, so not all of it need apply to this organism.
Only part of this genome's gene assignments is listed here.
Class: Metabolism > Xenobiotics biodegradation and metabolism

Reactions:
* 2-Hydroxy-2,4-pentadienoate => 4-Hydroxy-2-oxopentanoate. 2-Hydroxy-2,4-pentadienoate + H2O <=> 4-Hydroxy-2-oxopentanoate (R02601, EC 4.2.1.80). Catalysed by 2-keto-4-pentenoate hydratase: HP435_08275.
* 4-Hydroxy-2-oxopentanoate => Pyruvate + Acetaldehyde. Acetaldehyde + Pyruvate <=> 4-Hydroxy-2-oxopentanoate (R00750, EC 4.1.3.39). Catalysed by 4-hydroxy 2-oxovalerate aldolase: dmpG (HP435_08285).
